Threonine and Lysine Metabolism in an organism or community that the file does not name
Subsystem of iAF692modified (desmondlun/MOST), a genome-scale metabolic model of an organism or community that the file does not name. It holds 9 reactions.
The model file names no subsystems; reactions are grouped by the subsystem or pathway that their identifiers have in BiGG, VMH, KEGG or MetaCyc, so a group may be only a fragment of its pathway.

- L-Homoserine + NADP+ <-> L-Aspartate 4-semialdehyde + H+ + NADPH in the cytosol. homoserine dehydrogenase NADPH (EC 1.1.1.3), no gene assigned.
- L-Aspartate 4-semialdehyde + Pyruvate -> 2 3-Dihydrodipicolinate + H+ + 2 H2O in the cytosol. dihydrodipicolinate synthase, no gene assigned.
- 2 3-Dihydrodipicolinate + H+ + NADPH -> NADP+ + 2 3 4 5-Tetrahydrodipicolinate in the cytosol. dihydrodipicolinate reductase NADPH (EC 1.3.1.26), no gene assigned.
- 2 H+ + NADPH + Ammonium + 2 3 4 5-Tetrahydrodipicolinate -> meso-2 6-Diaminoheptanedioate + NADP+ in the cytosol. diaminopimelate dehydrogenase, no gene assigned.
- meso-2 6-Diaminoheptanedioate + H+ -> CO2 + L-Lysine in the cytosol. diaminopimelate decarboxylase (EC 4.1.1.20), no gene assigned.
- L-Lysine <-> 3S -3 6-Diaminohexanoate in the cytosol. lysine 2 3-aminomutase (EC 5.4.3.2), no gene assigned.
- 3S -3 6-Diaminohexanoate + Acetyl-CoA -> CoA + H+ + N-epsilon-acetyl-beta-lysine in the cytosol. beta-lysine acetyltransferase, no gene assigned.
- ATP + L-Homoserine -> ADP + H+ + O-Phospho-L-homoserine in the cytosol. homoserine kinase (EC 2.7.1.39), no gene assigned.
- H2O + O-Phospho-L-homoserine -> Phosphate + L-Threonine in the cytosol. threonine synthase (EC 4.2.3.1), no gene assigned.